One subsystem of Gut microbiome atlas model msp_0196, a genome-scale metabolic model of Alistipes shahii (metagenomic species pangenome msp_0196): 4 reactions.
The model file names no subsystems; reactions are grouped by the subsystem or pathway that their identifiers have in BiGG, VMH, KEGG or MetaCyc, so a group may be only a fragment of its pathway.

- ADP + Acetylphosphate -> ATP + Acetate + H+ in the cytosol. ATP:acetate phosphotransferase (EC 2.7.2.1, 2.7.2.15), no gene assigned.
- H2O + NAD + 3-Sulfinoalanine -> NADH + H+ + L-Cysteate in the cytosol. rxn01758, no gene assigned.
- H+ + L-Cysteate -> CO2 + Taurine in the cytosol. 3-Sulfoalanine carboxy-lyase (EC 4.1.1.15, 4.1.1.29), no gene assigned.
- H+ + 3-Sulfinoalanine -> CO2 + Hypotaurine in the cytosol. 3-Sulfino-L-alanine carboxy-lyase (EC 4.1.1.15, 4.1.1.29), no gene assigned.

Subsystem: Taurine and hypotaurine metabolism